One subsystem of AGORA2 Bacillus atrophaeus ATCC 49822 1, a genome-scale metabolic model of Bacillus atrophaeus ATCC 49822 1, version 2.01: 7 reactions and 17 genes.

1. Adenosine phosphosulfate reductase (Menaquinol), EC 1.8.4.8
   Menaquinol 8 + Phosphoadenosine phosphosulfate -> 2 proton + Menaquinone 8 + adenosine 3,5-bismonophosphate(4-) + Sulfite  (cytosol)
   Genes: 743710.3.2627_12.peg or 743710.3.3524_12.peg

2. sulfite reductase (NADPH2), EC 1.8.1.2
   5 proton + 3 Nicotinamide adenine dinucleotide phosphate - reduced + Sulfite -> 3 Water + Hydrogen sulfide + 3 Nicotinamide adenine dinucleotide phosphate  (cytosol)
   Genes: 743710.3.348_14.peg or 743710.3.349_15.peg

3. Thiosulfate thiol sulfurtransferase
   2 Reduced glutathione + thiosulfate(2-) <-> Oxidized glutathione + Hydrogen sulfide + Sulfite  (cytosol)
   Genes: g.3133.peg.841 or g.3133.peg.2016 or g.3133.peg.2888 or g.3133.peg.3247

4. Sulfate adenyltransferase, EC 2.7.7.4
   ATP + GTP + Water + sulfate -> 5-adenylyl sulfate(2-) + GDP + hydrogenphosphate + Diphosphate  (cytosol)
   Genes: 743710.3.peg.2629 or 743710.3.peg.3523

5. FMN-dependent monooxygenase taurine
   Reduced FMN + O2 + Taurine -> Aminoacetaldehyde + FMN + Water + proton + Sulfite  (cytosol)
   Genes: g.3133.peg.3698

6. AMP,sulfite:thioredoxin-disulfide oxidoreductase(adenosine-5-phosphosulfate-forming), EC 1.8.4.10
   Water + Phosphoadenosine phosphosulfate + Reduced thioredoxin -> AMP + 2 proton + hydrogenphosphate + Sulfite + Oxidized thioredoxin  (cytosol)
   Genes: (g.3133.peg.1890 or g.3133.peg.2425) and (g.3133.peg.2425 or g.3133.peg.1890)

7. Thioredoxin reductase (EC 1.8.1.9)
   proton + Nicotinamide adenine dinucleotide phosphate - reduced + Oxidized thioredoxin <-> Nicotinamide adenine dinucleotide phosphate + Reduced thioredoxin  (cytosol)
   Genes: g.3133.peg.1953 or g.3133.peg.2885 or g.3133.peg.1806 or g.3133.peg.3470

Subsystem: Sulfur metabolism